Starch and sucrose metabolism in Leifsonia xyli subsp. cynodontis DSM 46306
Subsystem of KBase model GCF_000470775.1, a genome-scale metabolic model of Leifsonia xyli subsp. cynodontis DSM 46306. It holds 6 reactions and 5 genes.
The model file names no subsystems; reactions are grouped by the subsystem or pathway that their identifiers have in BiGG, VMH, KEGG or MetaCyc, so a group may be only a fragment of its pathway.

1. maltose glucohydrolase (rxn00022_c0), EC 3.2.1.20
   H2O + Maltose → 2 D-Glucose  (cytosol)
   Genes: O159_RS01060

2. Maltose alpha-D-glucosylmutase (rxn01134_c0), EC 5.4.99.16
   Maltose ⇌ TRHL  (cytosol)
   Genes: O159_RS05850

3. ATP:alpha-D-glucose-1-phosphate adenylyltransferase (rxn00695_c0), EC 2.7.7.27
   ATP + Glucose-1-phosphate ⇌ PPi + ADPglucose  (cytosol)
   Genes: O159_RS05820

4. cellobiose glucohydrolase (rxn00020_c0), EC 3.2.1.21
   H2O + CELB → 2 beta-D-Glucose  (cytosol)
   Genes: O159_RS12560

5. Trehalose-6-phosphate phosphohydrolase (rxn02004_c0), EC 3.1.3.12
   H2O + Trehalose 6-phosphate → Phosphate + TRHL  (cytosol)
   Genes: O159_RS08095

6. cellobiose glucohydrolase (rxn00222_c0), EC 3.2.1.21, 3.2.1.74
   H2O + CELB → 2 D-Glucose  (cytosol)
   Genes: O159_RS12560